Glutamate metabolism in Lachnoclostridium nov ERR1203939
Subsystem of AGORA2 Lachnoclostridium nov ERR1203939, a genome-scale metabolic model of Lachnoclostridium nov ERR1203939, version 2.01. It holds 7 reactions and 11 genes.
Reactions are grouped by the subsystem they have in other AGORA2 strains.

1. D-alanine transaminase (ALATA_D), EC 2.6.1.21
   2-Oxoglutarate + D-alanine <-> D-Glutamate + Pyruvate  (cytoplasm)
   Genes: ERR1203939.contigs.RAST.CDS.330
   MetaNetX MNXR629

2. glutamate racemase (GLUR), EC 5.1.1.3
   D-Glutamate <-> L-glutamate  (cytoplasm)
   Genes: ERR1203939.contigs.RAST.CDS.521
   MetaNetX MNXR31606

3. Glutamine Synthetase (GLNS), EC 6.3.1.2
   ATP + L-glutamate + Ammonium -> ADP + L-glutamine + proton + hydrogenphosphate  (cytoplasm)
   Genes: ERR1203939.contigs.RAST.CDS.2673 or ERR1203939.contigs.RAST.CDS.2203
   Rhea 16172; KEGG R00253; MetaNetX MNXR100024

4. glutaminase (GLUN), EC 1.4.1.13, 1.4.7.1, 3.5.1.2, 3.5.1.38, 4.3.3.6, 6.3.4.2, 6.3.5.2, 6.3.5.4, 6.3.5.5
   L-glutamine + Water -> L-glutamate + Ammonium  (cytoplasm)
   Genes: ERR1203939.contigs.RAST.CDS.1643
   Rhea 15892; KEGG R00256; MetaNetX MNXR100030

5. glutamate dehydrogenase (NAD) (GLUDxi), EC 1.4.1.4
   L-glutamate + Water + Nicotinamide adenine dinucleotide -> 2-Oxoglutarate + proton + Nicotinamide adenine dinucleotide - reduced + Ammonium  (cytoplasm)
   Genes: ERR1203939.contigs.RAST.CDS.1341
   MetaNetX MNXR82979

6. glutamate dehydrogenase (NADP) (GLUDy), EC 1.4.1.4
   L-glutamate + Water + Nicotinamide adenine dinucleotide phosphate <-> 2-Oxoglutarate + proton + Nicotinamide adenine dinucleotide phosphate - reduced + Ammonium  (cytoplasm)
   Genes: ERR1203939.contigs.RAST.CDS.1341 or ERR1203939.contigs.RAST.CDS.1701
   MetaNetX MNXR82980

7. L-Glutamate:NADP+ oxidoreductase (transaminating) (GLUOX), EC 1.4.1.13
   2 L-glutamate + Nicotinamide adenine dinucleotide phosphate <-> 2-Oxoglutarate + L-glutamine + proton + Nicotinamide adenine dinucleotide phosphate - reduced  (cytoplasm)
   Genes: (ERR1203939.contigs.RAST.CDS.3502 or ERR1203939.contigs.RAST.CDS.3771) and (ERR1203939.contigs.RAST.CDS.1928 or ERR1203939.contigs.RAST.CDS.3503)
   MetaNetX MNXR31609